Phenylalanine metabolism in Acinetobacter baumannii SDF
Subsystem of AGORA2 Acinetobacter baumannii SDF, a genome-scale metabolic model of Acinetobacter baumannii SDF, version 2.01. It holds 17 reactions and 23 genes.

1. 3-deoxy-D-arabino-heptulosonate 7-phosphate synthetase, EC 4.1.2.15
   D-Erythrose 4-phosphate + Water + Phosphoenolpyruvate => 2-Dehydro-3-deoxy-D-arabino-heptonate 7-phosphate + hydrogenphosphate  (cytosol)
   Genes: unknown gene and (Acinetobacter_baumannii_SDF__.RAST.CDS.1815 or Acinetobacter_baumannii_SDF__.RAST.CDS.1973) and unknown gene
   MetaNetX MNXR1486

2. 3-dehydroquinate synthase, EC 4.2.3.4
   2-Dehydro-3-deoxy-D-arabino-heptonate 7-phosphate => 3-Dehydroquinate + hydrogenphosphate  (cytosol)
   Genes: Acinetobacter_baumannii_SDF__.RAST.CDS.275
   MetaNetX MNXR1594

3. 3-dehydroquinate dehydratase, irreversible, EC 4.2.1.10
   3-Dehydroquinate => 3-Dehydroshikimate + Water  (cytosol)
   Genes: (Acinetobacter_baumannii_SDF__.RAST.CDS.1941 or Acinetobacter_baumannii_SDF__.RAST.CDS.1942) or Acinetobacter_baumannii_SDF__.RAST.CDS.2113
   MetaNetX MNXR55233

4. 3-Dehydroshikimate hydro-lyase, EC 4.2.1.118
   3-Dehydroshikimate => Protocatechuate + Water  (cytosol)
   Genes: Acinetobacter_baumannii_SDF__.RAST.CDS.1940
   MetaNetX MNXR68718

5. shikimate dehydrogenase, EC 1.1.1.25
   3-Dehydroshikimate + proton + Nicotinamide adenine dinucleotide phosphate - reduced <=> Nicotinamide adenine dinucleotide phosphate + Shikimate  (cytosol)
   Genes: Acinetobacter_baumannii_SDF__.RAST.CDS.358
   MetaNetX MNXR55917

6. shikimate kinase, EC 2.7.1.71
   ATP + Shikimate => ADP + proton + Shikimate 5-phosphate  (cytosol)
   Genes: 509170.6.325_1.peg
   MetaNetX MNXR4842

7. 3-phosphoshikimate 1-carboxyvinyltransferase, EC 2.5.1.19
   Phosphoenolpyruvate + Shikimate 5-phosphate <=> 5-O-(1-Carboxyvinyl)-3-phosphoshikimate + hydrogenphosphate  (cytosol)
   Genes: 509170.6.1217_23_6.peg
   MetaNetX MNXR4464

8. chorismate synthase, EC 4.2.3.5
   5-O-(1-Carboxyvinyl)-3-phosphoshikimate => chorismate + hydrogenphosphate  (cytosol)
   Genes: 509170.6.1843_9.peg
   MetaNetX MNXR1160

9. chorismate mutase, EC 5.4.99.5
   chorismate => Prephenate  (cytosol)
   Genes: 509170.6.1216_10_13.peg
   MetaNetX MNXR1159

10. L-arogenate:2-oxoglutarate aminotransferase, EC 2.6.1.57
   L-Arogenate + Oxaloacetate <=> L-aspartate + Prephenate  (cytosol)
   Genes: 509170.6.1193_21.peg or 509170.6.136_16.peg or 509170.6.1392_21.peg or 509170.6.1394_21.peg or 509170.6.1488_21.peg or 509170.6.1591_21.peg or 509170.6.2690_20.peg or 509170.6.3316_21.peg or 509170.6.3415_21.peg
   MetaNetX MNXR8691

11. prephenate dehydratase, EC 4.2.1.51
   proton + Prephenate => Carbon dioxide + Water + keto-phenylpyruvate  (cytosol)
   Genes: 509170.6.1216_10_13.peg
   MetaNetX MNXR4404

12. Phenylalanine Transaminase, EC 2.6.1.1, 2.6.1.42, 2.6.1.5, 2.6.1.57, 2.6.1.58, 2.6.1.9
   2-Oxoglutarate + L-phenylalanine <=> L-glutamate + keto-phenylpyruvate  (cytosol)
   Genes: 509170.6.1193_21.peg or 509170.6.136_16.peg or 509170.6.1392_21.peg or 509170.6.1394_21.peg or 509170.6.1488_21.peg or 509170.6.1591_21.peg or 509170.6.2690_20.peg or 509170.6.3316_21.peg or 509170.6.3415_21.peg
   Rhea 25155; KEGG R00694; MetaNetX MNXR102631

13. Phenylpyruvate:Oxygen Oxidoreductase (Hydroxylating, Decarboxylating), EC 1.13.11.27
   O2 + keto-phenylpyruvate => 2-Hydroxyphenylacetate + Carbon dioxide  (cytosol)
   Genes: Acinetobacter_baumannii_SDF__.RAST.CDS.3463
   Rhea 31110; KEGG R01372; MetaNetX MNXR103126

14. Phenylacetate Coenzyme A Ligase, EC 6.2.1.30
   ATP + Coenzyme A + phenylacetate => AMP + phenylacetyl-CoA(4-) + Diphosphate  (cytosol)
   Rhea 20959; KEGG R02539; MetaNetX MNXR102315

15. predicted multicomponent oxygenase/reductase subunit for phenylacetic acid degradation, EC 1.14.13.149
   Water + O2 + phenylacetyl-CoA(4-) => cis-dihydrodiol derivative of phenylacetyl-CoA  (cytosol)

16. Beta-ketoadipyl-CoA thiolase, EC 2.3.1.16
   Coenzyme A + cis-dihydrodiol derivative of phenylacetyl-CoA + Water => Acetyl-CoA + 3-hydroxyadipyl-CoA  (cytosol)

17. Quinate:pyrroloquinoline-quinone 5-oxidoreductase, EC 1.1.99.25
   Pyrroloquinoline-quinone + Quinate => 3-Dehydroquinate + Reduced pyrroloquinoline-quinone  (cytosol)
   Genes: Acinetobacter_baumannii_SDF__.RAST.CDS.1938
   MetaNetX MNXR84091